platensimycin biosynthesis in an organism or community that the file does not name
Subsystem of SRR22360842_bin.8 (ParkinsonLab/Chicken_microbiome), a genome-scale metabolic model of an organism or community that the file does not name. It holds 20 reactions and 4 genes.

1. ATP:L-aspartate 4-phosphotransferase (rxn00337_c0), EC 2.7.2.4
   ATP + L-Aspartate <-> ADP + 4-Phospho-L-aspartate  (cytosol)
   Genes: k141_11787_8071_7139

2. Succinyl-CoA:acetyl-CoA C-acyltransferase (rxn00598_c0), EC 2.3.1.9, 2.3.1.16
   CoA + 3-Oxoadipyl-CoA -> Acetyl-CoA + Succinyl-CoA  (cytosol)
   Genes: k141_32401_769_1869 or k141_6419_215_1408

3. acetyl-CoA:propanoyl-CoA 2-C-acetyltransferase (rxn00676_c0), EC 2.3.1.9, 2.3.1.16
   Acetyl-CoA + Propionyl-CoA <-> CoA + 2-Methylacetoacetyl-CoA  (cytosol)
   Genes: k141_32401_766_1869 or k141_6419_215_1408

4. butanoyl-CoA:acetyl-CoA C-butanoyltransferase (rxn00874_c0), EC 2.3.1.9, 2.3.1.16
   Acetyl-CoA + Butyryl-CoA <-> CoA + 3-Oxohexanoyl-CoA  (cytosol)
   Genes: k141_32401_766_1869 or k141_6419_215_1408

5. Octanoyl-CoA:acetyl-CoA C-acyltransferase (rxn02680_c0), EC 2.3.1.9, 2.3.1.16
   Acetyl-CoA + Octanoyl-CoA <-> CoA + 3-Oxodecanoyl-CoA  (cytosol)
   Genes: k141_32401_766_1869 or k141_6419_215_1408

6. myristoyl-CoA:acetylCoA C-myristoyltransferase (rxn02804_c0), EC 2.3.1.9, 2.3.1.16
   Acetyl-CoA + Myristoyl-CoA <-> CoA + 3-Oxopalmitoyl-CoA  (cytosol)
   Genes: k141_32401_766_1869 or k141_6419_215_1408

7. Decanoyl-CoA:acetyl-CoA C-acyltransferase (rxn03243_c0), EC 2.3.1.9, 2.3.1.16
   Acetyl-CoA + Decanoyl-CoA <-> CoA + 3-Oxododecanoyl-CoA  (cytosol)
   Genes: k141_32401_766_1869 or k141_6419_215_1408

8. Hexanoyl-CoA:acetyl-CoA C-acyltransferase (rxn03248_c0), EC 2.3.1.9, 2.3.1.16
   Acetyl-CoA + Hexanoyl-CoA <-> CoA + 3-Oxooctanoyl-CoA  (cytosol)
   Genes: k141_32401_766_1869 or k141_6419_215_1408

9. rxn03796 (rxn03796_c0), EC 2.3.1.9, 2.3.1.16
   CoA + Benzoyl acetyl-CoA <-> H+ + Acetyl-CoA + Benzoyl-CoA  (cytosol)
   Genes: k141_32401_766_1869 or k141_6419_215_1408

10. Acyl-CoA:acetyl-CoA C-acyltransferase (rxn05831_c0), EC 2.3.1.9, 2.3.1.16
   Acetyl-CoA + Acyl-CoA <-> CoA + 3-Oxoacyl-CoA  (cytosol)
   Genes: k141_32401_766_1869 or k141_6419_215_1408

11. Lauroyl-CoA:acetyl-CoA C-acyltransferase (rxn06510_c0), EC 2.3.1.9, 2.3.1.16
   Acetyl-CoA + Lauroyl-CoA <-> CoA + 3-Oxotetradecanoyl-CoA  (cytosol)
   Genes: k141_32401_766_1869 or k141_6419_215_1408

12. rxn07681 (rxn07681_c0), EC 2.3.1.9, 2.3.1.16
   Acetyl-CoA + OPC6-CoA <-> CoA + 3-Oxo-OPC8-CoA  (cytosol)
   Genes: k141_32401_766_1869 or k141_6419_215_1408

13. rxn07685 (rxn07685_c0), EC 2.3.1.9, 2.3.1.16
   Acetyl-CoA + OPC4-CoA <-> CoA + 3-Oxo-OPC6-CoA  (cytosol)
   Genes: k141_32401_766_1869 or k141_6419_215_1408

14. rxn07689 (rxn07689_c0), EC 2.3.1.9, 2.3.1.16
   Acetyl-CoA + (+)-7-Isojasmonic acid CoA <-> CoA + 3-Oxo-OPC4-CoA  (cytosol)
   Genes: k141_32401_766_1869 or k141_6419_215_1408

15. rxn07727 (rxn07727_c0), EC 2.3.1.9, 2.3.1.16
   Acetyl-CoA + (4Z,7Z,10Z,13Z,16Z,19Z)-Docosahexaenoyl-CoA <-> CoA + (6Z,9Z,12Z,15Z,18Z,21Z)-3-Oxotetracosahexa-6,9,12,15,18,21-enoyl-CoA  (cytosol)
   Genes: k141_32401_766_1869 or k141_6419_215_1408

16. rxn07743 (rxn07743_c0), EC 2.3.1.9, 2.3.1.16
   Acetyl-CoA + (4Z,7Z,10Z,13Z,16Z)-Docosapentaenoyl-CoA <-> CoA + (6Z,9Z,12Z,15Z,18Z)-3-Oxotetracosapenta-6,9,12,15,18-enoyl-CoA  (cytosol)
   Genes: k141_32401_766_1869 or k141_6419_215_1408

17. 7-methyl-3-oxo-6-octenoyl-CoA:acetyl-CoA C-acyltransferase (rxn07880_c0), EC 2.3.1.9, 2.3.1.16
   CoA + 7-Methyl-3-oxo-6-octenoyl-CoA <-> Acetyl-CoA + 5-Methylhex-4-enoyl-CoA  (cytosol)
   Genes: k141_32401_766_1869 or k141_6419_215_1408

18. 3-methylcrotonyl-CoA:acetyl-CoA C-acyltransferase (rxn07884_c0), EC 2.3.1.9, 2.3.1.16
   CoA + 5-Methyl-3-oxo-4-hexenoyl-CoA <-> H+ + Acetyl-CoA + Dimethylacryloyl-CoA  (cytosol)
   Genes: k141_32401_766_1869 or k141_6419_215_1408

19. acetyl-CoA C-acyltransferase, putative / 3-ketoacyl-CoA thiolase, putative (rxn03288_c0), EC 2.3.1.9, 2.3.1.16
   CoA + 3alpha,7alpha-Dihydroxy-5beta-24-oxocholestanoyl-CoA -> Propionyl-CoA + Chenodeoxyglycocholoyl-CoA  (cytosol)
   Genes: k141_32401_766_1869 or k141_6419_215_1408

20. 3-ketoacyl-CoA thiolase (rxn08767_c0), EC 2.3.1.9, 2.3.1.16
   CoA + 3-Oxostearoyl-CoA -> H+ + Acetyl-CoA + Palmitoyl-CoA  (cytosol)
   Genes: k141_32401_766_1869 or k141_6419_215_1408

Genes: k141_11787_8071_7139, k141_32401_769_1869, k141_6419_215_1408, k141_32401_766_1869